One subsystem of 374_genome (pavan-kumar-s/community_modelling), a genome-scale metabolic model of an organism or community that the file does not name: 26 reactions and 11 genes.

1. ATP:D-glucose 6-phosphotransferase, EC 2.7.1.1, 2.7.1.2
   D-Glucose + ATP -> H+ + ADP + D-glucose-6-phosphate  (cytosol)

2. D-glucose-6-phosphate aldose-ketose-isomerase, EC 5.3.1.9
   D-glucose-6-phosphate <-> D-fructose-6-phosphate  (cytosol)
   Genes: NODE_2_343048_341384

3. beta-D-Glucose 6-phosphate ketol-isomerase, EC 5.3.1.9
   beta-D-Glucose 6-phosphate <-> D-fructose-6-phosphate  (cytosol)
   Genes: NODE_2_343048_341384

4. alpha-D-Glucose 6-phosphate ketol-isomerase, EC 5.3.1.9
   D-glucose-6-phosphate <-> beta-D-Glucose 6-phosphate  (cytosol)
   Genes: NODE_2_343048_341384

5. ATP:acetate phosphotransferase, EC 2.7.2.1
   ATP + Acetate <-> ADP + Acetylphosphate  (cytosol)
   Genes: NODE_2_284086_282911 or NODE_2_285429_284236

6. 2-phospho-D-glycerate hydro-lyase (phosphoenolpyruvate-forming), EC 4.2.1.11
   2-Phospho-D-glycerate <-> H2O + Phosphoenolpyruvate  (cytosol)
   Genes: NODE_1_51700_52986

7. ATP:pyruvate 2-O-phosphotransferase, EC 2.7.1.40
   H+ + ADP + Phosphoenolpyruvate -> ATP + Pyruvate  (cytosol)
   Genes: NODE_5_44090_45475

8. (S)-Lactate:NAD+ oxidoreductase, EC 1.1.1.27
   NAD + L-Lactate <-> H+ + NADH + Pyruvate  (cytosol)
   Genes: NODE_2_315979_315065

9. GTP:pyruvate 2-O-phosphotransferase, EC 2.7.1.40
   H+ + Phosphoenolpyruvate + GDP -> Pyruvate + GTP  (cytosol)
   Genes: NODE_5_44090_45475

10. CTP:pyruvate 2-O-phosphotransferase, EC 2.7.1.40
   H+ + Phosphoenolpyruvate + CDP -> Pyruvate + CTP  (cytosol)
   Genes: NODE_5_44090_45475

11. UTP:pyruvate 2-O-phosphotransferase, EC 2.7.1.40
   H+ + UDP + Phosphoenolpyruvate -> Pyruvate + UTP  (cytosol)
   Genes: NODE_5_44090_45475

12. ITP:pyruvate 2-O-phosphotransferase, EC 2.7.1.40
   H+ + Phosphoenolpyruvate + IDP -> Pyruvate + ITP  (cytosol)
   Genes: NODE_5_44090_45475

13. dATP:pyruvate 2-O-phosphotransferase, EC 2.7.1.40
   H+ + Phosphoenolpyruvate + dADP -> Pyruvate + dATP  (cytosol)
   Genes: NODE_5_44090_45475

14. dGTP:pyruvate 2-O-phosphotransferase, EC 2.7.1.40
   H+ + Phosphoenolpyruvate + dGDP -> Pyruvate + dGTP  (cytosol)
   Genes: NODE_5_44090_45475

15. NTP:pyruvate O2-phosphotransferase, EC 2.7.1.40
   H+ + Phosphoenolpyruvate + NDP -> Pyruvate + NTP  (cytosol)
   Genes: NODE_5_44090_45475

16. 2-Phospho-D-glycerate 2,3-phosphomutase, EC 5.4.2.12
   2-Phospho-D-glycerate <-> 3-Phosphoglycerate  (cytosol)
   Genes: NODE_2_387471_385933

17. ATP:3-phospho-D-glycerate 1-phosphotransferase, EC 2.7.2.3
   ATP + 3-Phosphoglycerate <-> ADP + 1,3-Bisphospho-D-glycerate  (cytosol)
   Genes: NODE_2_389421_388243

18. D-Glyceraldehyde-3-phosphate:NAD+ oxidoreductase(phosphorylating), EC 1.2.1.12
   Phosphate + NAD + Glyceraldehyde3-phosphate <-> H+ + NADH + 1,3-Bisphospho-D-glycerate  (cytosol)
   Genes: NODE_2_390593_389577

19. D-Ribulose-5-phosphate 3-epimerase, EC 5.1.3.1
   D-Ribulose5-phosphate <-> D-Xylulose5-phosphate  (cytosol)
   Genes: NODE_1_868908_868285

20. D-Xylulose 5-phosphate D-glyceraldehyde-3-phosphate-lyase (adding phosphate; acetyl-phosphate-forming), EC 4.1.2.9
   Phosphate + D-Xylulose5-phosphate -> H2O + Acetylphosphate + Glyceraldehyde3-phosphate  (cytosol)
   Genes: NODE_1_25743_28187

21. ATP:beta-D-glucose 6-phosphotransferase, EC 2.7.1.1, 2.7.1.2
   beta-D-Glucose + ATP -> H+ + ADP + beta-D-Glucose 6-phosphate  (cytosol)

22. 3-Mercaptolactate:NAD+ oxidoreductase, EC 1.1.1.27
   NAD + 3-Mercaptolactate <-> H+ + NADH + Mercaptopyruvate  (cytosol)
   Genes: NODE_2_315979_315065

23. 3-Phospho-D-erythronate hydro-lyase, EC 4.2.1.11
   3-Phospho-D-erythronate <-> H2O + Phosphoenol-4-deoxy-3-tetrulosonate  (cytosol)
   Genes: NODE_1_51700_52986

24. ATP:alpha-D-glucose 6-phosphotransferase, EC 2.7.1.1, 2.7.1.2
   ATP + ALPHA-D-GLUCOSE -> H+ + ADP + 6-O-phosphonato-alpha-D-glucopyranose  (cytosol)

25. alpha-D-Glucose 6-phosphate ketol-isomerase, EC 5.3.1.9
   6-O-phosphonato-alpha-D-glucopyranose <-> 6-O-phosphonato-beta-D-fructofuranose  (cytosol)
   Genes: NODE_2_343048_341384

26. Ribulose Phosphate 3 Epimerase, EC 5.1.3.1
   L-ribulose-5-phosphate <-> L-Xylulose 5-phosphate  (cytosol)
   Genes: NODE_1_868908_868285

Genes: NODE_5_44090_45475, NODE_2_284086_282911, NODE_2_285429_284236, NODE_1_51700_52986, NODE_2_315979_315065, NODE_2_343048_341384, NODE_2_390593_389577, NODE_2_389421_388243, NODE_2_387471_385933, NODE_1_868908_868285, NODE_1_25743_28187

Subsystem: Bifidobacterium shunt